Cardiolipin Biosynthesis CL(a-13:0/a-15:0/a-25:0/i-19:0) (SMP0044070, PW044974)

Organism: Homo sapiens
Category: Disease

Description
Cardiolipin (CL) is an important component of the inner mitochondrial membrane where it constitutes about 20% of the total lipid composition. It is essential for the optimal function of numerous enzymes that are involved in mitochondrial energy metabolism. (Wikipedia) Cardiolipin biosynthesis occurs mainly in the mitochondria, but there also exists an alternative synthesis route for CDP-diacylglycerol that takes place in the endoplasmic reticulum. This second route may supplement this pathway. All membrane-localized enzymes are coloured dark green in the image. First, dihydroxyacetone phosphate (or glycerone phosphate) from glycolysis is used by the cytosolic enzyme glycerol-3-phosphate dehydrogenase [NAD(+)] to synthesize sn-glycerol 3-phosphate. Second, the mitochondrial outer membrane enzyme glycerol-3-phosphate acyltransferase esterifies an acyl-group to the sn-1 position of sn-glycerol 3-phosphate to form 1-acyl-sn-glycerol 3-phosphate (lysophosphatidic acid or LPA). Third, the enzyme 1-acyl-sn-glycerol-3-phosphate acyltransferase converts LPA into phosphatidic acid (PA or 1,2-diacyl-sn-glycerol 3-phosphate) by esterifying an acyl-group to the sn-2 position of the glycerol backbone. PA is then transferred to the inner mitochondrial membrane to continue cardiolipin synthesis. Fourth, magnesium-dependent phosphatidate cytidylyltransferase catalyzes the conversion of PA into CDP-diacylglycerol. Fifth, CDP-diacylglycerol--glycerol-3-phosphate 3-phosphatidyltransferase synthesizes phosphatidylglycerophosphate (PGP). Sixth, phosphatidylglycerophosphatase and protein-tyrosine phosphatase dephosphorylates PGP to form phosphatidylglycerol (PG). Last, cardiolipin synthase catalyzes the synthesis of cardiolipin by transferring a phosphatidyl group from a second CDP-diacylglycerol to PG. It requires a divalent metal cation cofactor. Newly synthesized cardiolipins undergo remodeling, a process carried out by the enzyme tafazzin. A mutated tafazzin gene disrupts this post-synthetic remodeling and causes Barth syndrome (BTHS), an X-linked human disease (PMID: 16973164). BTHS patients seem to lack acyl specificity and consequently, many potential cardiolipin species can exist (PMID: 16226238).

Reactions and transport
1. NADH + Dihydroxyacetone phosphate + Hydrogen Ion => NAD + Glycerol 3-phosphate; catalyst: Glycerol-3-phosphate dehydrogenase [NAD(+)], cytoplasmic (GPD1)
2. Anteisotridecanoyl-CoA + Glycerol 3-phosphate => Coenzyme A + LPA(a-13:0/0:0); catalyst: Glycerol-3-phosphate acyltransferase 1, mitochondrial (GPAM)
3. Anteisopentadecanoyl-CoA + LPA(a-13:0/0:0) => Coenzyme A + PA(a-13:0/a-15:0); catalyst: 1-acyl-sn-glycerol-3-phosphate acyltransferase epsilon (AGPAT5)
4. Cytidine triphosphate + PA(a-13:0/a-15:0) => CDP-DG(a-13:0/a-15:0) + Pyrophosphate; catalyst: Phosphatidate cytidylyltransferase 2 (CDS2); EC 2.7.7.41
5. CDP-DG(a-13:0/a-15:0) + Glycerol 3-phosphate => Cytidine monophosphate + PGP(a-13:0/a-15:0); catalyst: CDP-diacylglycerol--glycerol-3-phosphate 3-phosphatidyltransferase, mitochondrial (PGS1); EC 2.7.8.5
6. Water + PGP(a-13:0/a-15:0) => PG(a-13:0/a-15:0) + Phosphate; catalyst: Phosphatidylglycerophosphatase and protein-tyrosine phosphatase 1 (PTPMT1)
7. PG(a-13:0/a-15:0) + CDP-DG(a-25:0/i-19:0) => Cytidine monophosphate + CL(a-13:0/a-15:0/a-25:0/i-19:0); catalyst: Cardiolipin synthase (CRLS1)

Linked pathways
Glycolysis via Dihydroxyacetone phosphate

Proteins
Phosphatidate cytidylyltransferase 2 (CDS2, O95674); Cardiolipin synthase (CRLS1, Q9UJA2); CDP-diacylglycerol--glycerol-3-phosphate 3-phosphatidyltransferase, mitochondrial (PGS1, Q32NB8); Glycerol-3-phosphate acyltransferase 1, mitochondrial (GPAM, Q9HCL2); Glycerol-3-phosphate dehydrogenase [NAD(+)], cytoplasmic (GPD1, P21695); Phosphatidylglycerophosphatase and protein-tyrosine phosphatase 1 (PTPMT1, Q8WUK0); 1-acyl-sn-glycerol-3-phosphate acyltransferase epsilon (AGPAT5, Q9NUQ2)

Metabolites
Anteisopentadecanoyl-CoA; Anteisotridecanoyl-CoA; CDP-DG(a-13:0/a-15:0); CDP-DG(a-25:0/i-19:0); CL(a-13:0/a-15:0/a-25:0/i-19:0); Coenzyme A; Cytidine monophosphate; Cytidine triphosphate; Dihydroxyacetone phosphate; Glycerol 3-phosphate; Hydrogen Ion; LPA(a-13:0/0:0); NAD; NADH; PA(a-13:0/a-15:0); PG(a-13:0/a-15:0); PGP(a-13:0/a-15:0); Phosphate; Pyrophosphate; Water

References
PMID 16678169, PMID 21173190, PMID 22409430, PMID 18238778, PMID 16460752, PMID 24549054, PMID 7772607, PMID 14702039, PMID 17974005